Vitamin B6 metabolism in Homo sapiens
Subsystem of model_modified (SysBioChalmers/EnzymeConstrained_humanModels), a genome-scale metabolic model of Homo sapiens. It holds 10 reactions and 7 genes.

reaction | equation | compartment | EC | gene rule | PMID
HMR_4064 | H2O + pyridoxal-phosphate => Pi + pyridoxal | cytosol | 3.1.3.74 | SH3BP1 or ENSG00000100101 or PHOSPHO2 or ENSG00000213160 or PDXP | 1322411, 14522954
HMR_4065 | ATP + pyridoxal => ADP + H+ + pyridoxal-phosphate | cytosol | 2.7.1.35 | PDXK | 6088736
HMR_4071 | H2O2 + pyridoxal <=> O2 + pyridoxine | cytosol | 1.1.3.12, 1.4.3.5 | PNPO | 6088736, 9601034
HMR_4066 | ATP + pyridoxine => ADP + H+ + pyridoxine-phosphate | cytosol | 2.7.1.35 | PDXK | 6088736
HMR_4067 | O2 + pyridoxine-phosphate => H2O2 + pyridoxal-phosphate | cytosol | 1.4.3.5 | PNPO | 6088736, 9601034
HMR_8725 | H2O + pyridoxine-phosphate => Pi + pyridoxine | cytosol | 3.1.3.74 | PHOSPHO2 or PDXP | -
HMR_4068 | ATP + pyridoxamine => ADP + H+ + pyridoxamine-phosphate | cytosol | 2.7.1.35 | PDXK | 6088736
HMR_4069 | H2O + O2 + pyridoxamine-phosphate => H+ + H2O2 + NH3 + pyridoxal-phosphate | cytosol | 1.4.3.5 | PNPO | 6088736, 9601034
HMR_8724 | H2O + pyridoxamine-phosphate => Pi + pyridoxamine | cytosol | 3.1.3.74 | PHOSPHO2 or PDXP | -
HMR_4070 | H2O + O2 + pyridoxamine => H+ + H2O2 + NH3 + pyridoxal | cytosol | 1.4.3.5 | PNPO | 6088736, 9601034